A KEGG organism pathway
Organism: Candidatus Nitrosoglobus terrae (Prokaryotes > Bacteria > other Gammaproteobacteria > Nitrosoglobus)
Genes are placed on KEGG's reference pathway by orthology. The organism may not use every step.

[Reactions]
2-Carboxy-2,5-dihydro-5-oxofuran-2-acetate => 2-Oxo-2,3-dihydrofuran-5-acetate. 2-Carboxy-2,5-dihydro-5-oxofuran-2-acetate <=> 2-Oxo-2,3-dihydrofuran-5-acetate + CO2 (R03470, EC 4.1.1.44). Catalysed by 4-carboxymuconolactone decarboxylase: TAO_0910.
Phenol => 4-Hydroxybenzoate. 4-Hydroxybenzoate <=> Phenol + CO2 (R01238, EC 4.1.1.61). Catalysed by flavin prenyltransferase: TAO_0638.
6-Hydroxyhexanoic acid => Adipate semialdehyde. 6-Hydroxyhexanoic acid + NADP+ <=> Adipate semialdehyde + NADPH + H+ (R05231, EC 1.1.1.2). Catalysed by alcohol dehydrogenase (NADP+): TAO_0889.
1-Hydroxymethylnaphthalene => 1-Naphthaldehyde. 1-Hydroxymethylnaphthalene + NAD+ <=> 1-Naphthaldehyde + NADH + H+ (R06917, EC 1.1.1.1). Catalysed by S-(hydroxymethyl)glutathione dehydrogenase / alcohol dehydrogenase: TAO_1182.
(2-Naphthyl)methanol => 2-Naphthaldehyde. (2-Naphthyl)methanol + NAD+ <=> 2-Naphthaldehyde + NADH + H+ (R06927, EC 1.1.1.1). Catalysed by S-(hydroxymethyl)glutathione dehydrogenase / alcohol dehydrogenase: TAO_1182.

The pathway described above: Degradation of aromatic compounds - Candidatus Nitrosoglobus terrae
KEGG pathway ntt01220
Class: Pathway map
